Murein Recycling in an organism or community that the file does not name
Subsystem of NL_bin_38_pep (JianfengLiu1/Biohydrogen_GEMs_iMeta), a genome-scale metabolic model of an organism or community that the file does not name. It holds 13 reactions and 6 genes.
The model file names no subsystems; reactions are grouped by the subsystem or pathway that their identifiers have in BiGG, VMH, KEGG or MetaCyc, so a group may be only a fragment of its pathway.

1. Tetrapeptide (LalaDgluMdapDala) transport via ABC system (periplasm)
   L-alanine-D-glutamate-meso-2,6-diaminoheptanedioate-D-alanine [periplasm] + ATP [cytosol] + H2O [cytosol] => L-alanine-D-glutamate-meso-2,6-diaminoheptanedioate-D-alanine [cytosol] + ADP [cytosol] + H+ [cytosol] + Phosphate [cytosol]
   Genes: NL_bin_38_GM000024 and NL_bin_38_GM000112 and NL_bin_38_GM000113

2. Tetrapeptide L,D-carboxypeptidase
   L-alanine-D-glutamate-meso-2,6-diaminoheptanedioate-D-alanine + H2O => L-alanine-D-glutamate-meso-2,6-diaminoheptanedioate + D-Alanine  (cytosol)

3. UDP-N-acetylmuramate:L-alanyl-gamma-D-glutamyl-meso-diaminopimelate ligase
   L-alanine-D-glutamate-meso-2,6-diaminoheptanedioate + ATP + UDP-N-acetylmuramate => ADP + H+ + Phosphate + UDP-N-acetylmuramoyl-L-alanyl-D-gamma-glutamyl-meso-2,6-diaminopimelate  (cytosol)

4. D-alanine-D-alanine dipeptidase, EC 3.4.13.22
   D-Alanyl-D-alanine + H2O => 2 D-Alanine  (cytosol)
   Genes: NL_bin_38_GM001486

5. Murein D,D-endopeptidase (murein5px4p) (periplasm)
   H2O + Two disacharide linked murein units, pentapeptide crosslinked tetrapeptide (A2pm->D-ala) (middle of chain) => Two linked disacharide pentapeptide and tetrapeptide murein units (uncrosslinked, middle of chain)  (periplasm)

6. Murein lytic transglycosylase (murein4p4p) (periplasm)
   Two linked disacharide tetrapeptide murein units (uncrosslinked, middle of chain) => 2 N-Acetyl-D-glucosamine(anhydrous)N-Acetylmuramyl-tetrapeptide  (periplasm)

7. GlcNAc-anhMurNAc tetrapeptide transport in via proton symport (periplasm)
   N-Acetyl-D-glucosamine(anhydrous)N-Acetylmuramyl-tetrapeptide [periplasm] + H+ [periplasm] => N-Acetyl-D-glucosamine(anhydrous)N-Acetylmuramyl-tetrapeptide [cytosol] + H+ [cytosol]

8. N-Acetyl-D-glucosamine(anhydrous)N-Acetylmuramyl-tetrapeptide amidase
   N-Acetyl-D-glucosamine(anhydrous)N-Acetylmuramyl-tetrapeptide + H2O => L-alanine-D-glutamate-meso-2,6-diaminoheptanedioate-D-alanine + N-Acetyl-D-glucosamine(anhydrous)N-Acetylmuramic acid  (cytosol)

9. N-Acetyl-D-glucosamine(anhydrous)N-Acetylmuramyl beta -1,4-N-acetylglucosaminidase
   N-Acetyl-D-glucosamine(anhydrous)N-Acetylmuramic acid + H2O => N-Acetyl-D-glucosamine + 1,6-anhydrous-N-Acetylmuramate  (cytosol)
   Genes: NL_bin_38_GM000936

10. N-acetylglucosamine kinase, EC 2.7.1.59
   N-Acetyl-D-glucosamine + ATP => N-Acetyl-D-glucosamine 6-phosphate + ADP + H+  (cytosol)

11. 1,6-anhydrous-N-Acetylmuramate kinase
   1,6-anhydrous-N-Acetylmuramate + ATP + H2O => N-acetylmuramate 6-phosphate + ADP + H+  (cytosol)
   Genes: NL_bin_38_GM000465

12. N-Acetyl-D-glucosamine(anhydrous)N-Acetylmuramyl-tetrapeptide beta -1,4-N-acetylglucosaminidase
   N-Acetyl-D-glucosamine(anhydrous)N-Acetylmuramyl-tetrapeptide + H2O => N-Acetyl-D-glucosamine + 1,6-anhydrous-N-Acetylmuramyl-tetrapeptide  (cytosol)
   Genes: NL_bin_38_GM000936

13. Anhydrous-N-Acetylmuramyl-tetrapeptide amidase
   1,6-anhydrous-N-Acetylmuramyl-tetrapeptide + H2O => L-alanine-D-glutamate-meso-2,6-diaminoheptanedioate-D-alanine + 1,6-anhydrous-N-Acetylmuramate  (cytosol)

Genes: NL_bin_38_GM000024, NL_bin_38_GM000112, NL_bin_38_GM000113, NL_bin_38_GM000936, NL_bin_38_GM001486, NL_bin_38_GM000465